Starch and sucrose metabolism in Mycoplasma genitalium M6282
Subsystem of Path2Models BMID000000142562, a genome-scale metabolic model of Mycoplasma genitalium M6282. It holds 4 reactions and 3 genes.
The model assigns no subsystems; reactions are grouped by the KEGG pathway of their KEGG reaction, so a group may be only a fragment of its pathway. Arrows are two-way because the pipeline did not curate directions.

- beta-D-fructofuranose 6-phosphate(2-) <=> alpha-D-glucose 6-phosphate(2-) in the intracellular. alpha-D-Glucose 6-phosphate ketol-isomerase (EC 5.3.1.9), encoded by CM3_00685.
- H(+) + diphosphate(3-) + UDP-D-glucose(2-) <=> H(+) + UTP (3-) + alpha-D-glucose 1-phosphate(2-) in the intracellular. UTP:alpha-D-glucose-1-phosphate uridylyltransferase (EC 2.7.7.9), encoded by CM3_02785.
- 2 H(+) + alpha,alpha-trehalose 6-phosphate(2-) + Protein histidine <=> alpha,alpha-trehalose + Protein N(pi)-phospho-L-histidine in the intracellular. R02780 (EC 2.7.1.69), encoded by CM3_00430.
- 2 H(+) + maltose 6'-phosphate(2-) + Protein histidine <=> maltose + Protein N(pi)-phospho-L-histidine in the intracellular. Protein-N(pai)-phosphohistidine:sugar N(pai)-phosphotransferase (EC 2.7.1.69), encoded by CM3_00430.

Genes: CM3_00685, CM3_02785, CM3_00430